One subsystem of iSS1393 (opencobra/cobratoolbox), a genome-scale metabolic model of Mus musculus: 10 reactions and 11 genes.

1. 3-hydroxypropionate dehydrogenase, EC 1.1.1.59
   Nicotinamide adenine dinucleotide + 3-hydroxypropionate <-> proton + Nicotinamide adenine dinucleotide - reduced + 3-oxopropanoate  (cytosol)

2. Acetoacetyl-CoA:acetate CoA-transferase, EC 6.2.1.16
   ATP(4-) + Coenzyme A + Acetoacetate <-> Acetoacetyl-CoA + AMP + Diphosphate  (cytosol)
   Genes: Aacs

3. acetate-CoA ligase (ADP-forming), EC 6.2.1.13
   ATP(4-) + Coenzyme A + Propionate (n-C3:0) -> ADP + hydrogenphosphate + Propanoyl-CoA  (cytosol)
   Genes: Acss2 or Acss2

4. 2-methylcitrate synthase, EC 2.3.3.5
   H2O + Propanoyl-CoA + Oxaloacetate -> proton + 2-Methylcitrate + Coenzyme A  (cytosol)

5. acetate-CoA ligase (AMP-forming), EC 6.2.1.17
   Coenzyme A + ATP(4-) + Propionate (n-C3:0) -> Propanoyl-CoA + AMP + Diphosphate  (mitochondrion)
   Genes: Acss1

6. Propanoyl-CoA:FAD 2,3-oxidoreductase, mitochondrial, EC 1.3.8.7
   Propanoyl-CoA + Flavin adenine dinucleotide oxidized -> Flavin adenine dinucleotide reduced + acryloyl-CoA(4-)  (mitochondrion)
   Genes: Acad11 or Acad8 or Acadm or Acadsb or Acads or Acad10 or Acad9

7. acetyl-CoA synthase (propionate), EC 6.2.1.17
   ATP(4-) + Coenzyme A + Propionate (n-C3:0) -> AMP + Diphosphate + Propanoyl-CoA  (cytosol)
   Genes: Acss2 or Aacs or Acss2

8. Acetoacetate decarboxylation (irreversible), mitochondrial, EC 4.1.1.4
   proton + Acetoacetate -> CO2 + Acetone  (mitochondrion)

9. 2-methylisocitrate dehydratase, EC 4.2.1.99
   H2O + cis-2-Methylaconitate <-> methylisocitrate  (cytosol)

10. methylmalonate-semialdehyde dehydrogenase (malonic semialdehyde), mitochondrial, EC 1.2.1, 1.2.1.18, 1.2.1.27
   Coenzyme A + Nicotinamide adenine dinucleotide + 3-oxopropanoate -> CO2 + Nicotinamide adenine dinucleotide - reduced + Acetyl-CoA  (mitochondrion)
   Genes: Aldh6a1

Genes: Aacs, Acss2, Acss1, Aldh6a1, Acad11, Acad8, Acadm, Acadsb, Acads, Acad10, Acad9

Subsystem: Propanoate Metabolism